4-hydroxyphenylacetate Degradation in an organism or community that the file does not name
Subsystem of P. fluorescens SBW25 genome-scale model (Fxe/biomodels), a genome-scale metabolic model of an organism or community that the file does not name. It holds 7 reactions.

reaction | equation | compartment | EC | gene rule | PMID
putative aldehyde dehydrogenase | 3,4-dihydroxyphenylacetaldehyde + H2O + NAD+ <-> 3,4-dihydroxyphenylacetate + H+ + NADH | cytoplasm | 1.2.1.3 | - | -
3,4-dihydroxyphenylacetate 2,3-dioxygenase | 3,4-dihydroxyphenylacetate + O2 <-> 2-hydroxy-5-carboxymethylmuconate semialdehyde | cytoplasm | 1.13.11.15 | - | -
5-carboxymethyl-2-hydroxymuconate semialdehyde dehydrogenase | 2-hydroxy-5-carboxymethylmuconate semialdehyde + H2O + NAD+ <-> 5-carboxymethyl-2-hydroxymuconate + H+ + NADH | cytoplasm | 1.2.1.60 | - | -
Bifunctional; OPET decarboxylase+HHDD isomerase; HpcE/HpaG__5-carboxymethyl-2-hydroxymuconate delta-isomerase | 5-carboxymethyl-2-hydroxymuconate <-> 5-carboxy-2-oxohept-3-enedioate | cytoplasm | 5.3.3.10 | - | -
Bifunctional; OPET decarboxylase+HHDD isomerase; HpcE/HpaG__putative 5-carboxymethyl-2-oxo-hex-3-ene-1,7- dioate decarboxylase | 5-carboxy-2-oxohept-3-enedioate -> 2-hydroxyhepta-2,4-dienedioate + CO2 | cytoplasm | 4.1.1.68 | - | -
2-oxo-hepta-3-ene-1,7-dioic acid hydratase, HpcG | 2-hydroxyhepta-2,4-dienedioate + H2O <-> 4-hydroxy-2-ketopimelate | cytoplasm | 4.2.1.- | - | -
2,4-dihydroxyhept-2-ene-1,7-dioic acid aldolase, HpcH | 4-hydroxy-2-ketopimelate <-> pyruvate + succinate semialdehyde | cytoplasm | 4.1.2.- | - | -